A KEGG organism pathway
Organism: Methanococcus maripaludis C6 (Prokaryotes > Archaea > Methanobacteriota > Methanococcus)
Projected from a reference pathway through KEGG orthologs, so not all of it need apply to this organism.

Reaction sequence 1
Step 1: L-Aspartate => 4-Phospho-L-aspartate. ATP + L-Aspartate <=> ADP + 4-Phospho-L-aspartate (R00480, EC 2.7.2.4). Catalysed by aspartate kinase: MmarC6_1642.
Step 2: 4-Phospho-L-aspartate => L-Aspartate 4-semialdehyde. L-Aspartate 4-semialdehyde + Orthophosphate + NADP+ <=> 4-Phospho-L-aspartate + NADPH + H+ (R02291, EC 1.2.1.11). Catalysed by aspartate-semialdehyde dehydrogenase: MmarC6_1282.
Step 3: L-Aspartate 4-semialdehyde => (2S,4S)-4-Hydroxy-2,3,4,5-tetrahydrodipicolinate. L-Aspartate 4-semialdehyde + Pyruvate <=> (2S,4S)-4-Hydroxy-2,3,4,5-tetrahydrodipicolinate + H2O (R10147, EC 4.3.3.7). Catalysed by 4-hydroxy-tetrahydrodipicolinate synthase: MmarC6_0317.
Step 4: (2S,4S)-4-Hydroxy-2,3,4,5-tetrahydrodipicolinate => 2,3,4,5-Tetrahydrodipicolinate. 2,3,4,5-Tetrahydrodipicolinate + NAD+ + H2O <=> (2S,4S)-4-Hydroxy-2,3,4,5-tetrahydrodipicolinate + NADH + H+ (R04198, EC 1.17.1.8). Catalysed by 4-hydroxy-tetrahydrodipicolinate reductase: MmarC6_1732. Alternatively: 2,3,4,5-Tetrahydrodipicolinate + NADP+ + H2O <=> (2S,4S)-4-Hydroxy-2,3,4,5-tetrahydrodipicolinate + NADPH + H+ (R04199, EC 1.17.1.8). Catalysed by 4-hydroxy-tetrahydrodipicolinate reductase: MmarC6_1732.
Step 5: 2,3,4,5-Tetrahydrodipicolinate <=> LL-2,6-Diaminoheptanedioate. LL-2,6-Diaminoheptanedioate + 2-Oxoglutarate <=> 2,3,4,5-Tetrahydrodipicolinate + L-Glutamate + H2O (R07613, EC 2.6.1.83). Catalysed by LL-diaminopimelate aminotransferase: MmarC6_1143.
Step 6: LL-2,6-Diaminoheptanedioate <=> meso-2,6-Diaminoheptanedioate (R02735, EC 5.1.1.7). Catalysed by diaminopimelate epimerase: MmarC6_1738.
Step 7: meso-2,6-Diaminoheptanedioate => L-Lysine. meso-2,6-Diaminoheptanedioate <=> L-Lysine + CO2 (R00451, EC 4.1.1.20). Catalysed by diaminopimelate decarboxylase: MmarC6_1473.

Reaction sequence 2 (genes listed for only part of it)
Step 1: L-Aspartate => 4-Phospho-L-aspartate. Reaction R00480 (MmarC6_1642), as in step 1 of reaction sequence 1.
Step 2: 4-Phospho-L-aspartate => L-Aspartate 4-semialdehyde. Reaction R02291 (MmarC6_1282), as in step 2 of reaction sequence 1.
Step 3: L-Aspartate 4-semialdehyde => (2S,4S)-4-Hydroxy-2,3,4,5-tetrahydrodipicolinate. Reaction R10147 (MmarC6_0317), as in step 3 of reaction sequence 1.
Step 4: (2S,4S)-4-Hydroxy-2,3,4,5-tetrahydrodipicolinate => 2,3,4,5-Tetrahydrodipicolinate. Reaction R04198 (MmarC6_1732), as in step 4 of reaction sequence 1. Alternatively: Reaction R04199 (MmarC6_1732), as in step 4 of reaction sequence 1.
Step 5: 2,3,4,5-Tetrahydrodipicolinate => N-Succinyl-2-L-amino-6-oxoheptanedioate. Reaction R04365. No gene is listed for this step.
Step 6: N-Succinyl-2-L-amino-6-oxoheptanedioate <=> N-Succinyl-LL-2,6-diaminoheptanedioate. N-Succinyl-LL-2,6-diaminoheptanedioate + 2-Oxoglutarate <=> N-Succinyl-2-L-amino-6-oxoheptanedioate + L-Glutamate (R04475, EC 2.6.1.17). Catalysed by acetylornithine/N-succinyldiaminopimelate aminotransferase: MmarC6_1566.
Step 7: N-Succinyl-LL-2,6-diaminoheptanedioate => LL-2,6-Diaminoheptanedioate. N-Succinyl-LL-2,6-diaminoheptanedioate + H2O <=> Succinate + LL-2,6-Diaminoheptanedioate (R02734, EC 3.5.1.18). Catalysed by succinyl-diaminopimelate desuccinylase: MmarC6_1275.
Step 8: LL-2,6-Diaminoheptanedioate <=> meso-2,6-Diaminoheptanedioate. Reaction R02735 (MmarC6_1738), as in step 6 of reaction sequence 1.
Step 9: meso-2,6-Diaminoheptanedioate => L-Lysine. Reaction R00451 (MmarC6_1473), as in step 7 of reaction sequence 1.

Further reactions
* 2-Oxoglutarate + Acetyl-CoA => (R)-2-Hydroxybutane-1,2,4-tricarboxylate. Acetyl-CoA + H2O + 2-Oxoglutarate <=> (R)-2-Hydroxybutane-1,2,4-tricarboxylate + CoA (R00271, EC 2.3.3.14). Catalysed by methanogen homocitrate synthase: MmarC6_0797.
* (R)-2-Hydroxybutane-1,2,4-tricarboxylate <=> (Z)-But-1-ene-1,2,4-tricarboxylate. (R)-2-Hydroxybutane-1,2,4-tricarboxylate <=> (Z)-But-1-ene-1,2,4-tricarboxylate + H2O (R03444, EC 4.2.1.114). Catalysed by methanogen homoaconitase large subunit: MmarC6_1194; methanogen homoaconitase small subunit: MmarC6_0529.
* (Z)-But-1-ene-1,2,4-tricarboxylate <=> Homoisocitrate. Homoisocitrate <=> (Z)-But-1-ene-1,2,4-tricarboxylate + H2O (R04371, EC 4.2.1.114). Catalysed by methanogen homoaconitase large subunit: MmarC6_1194; methanogen homoaconitase small subunit: MmarC6_0529.
* Homoisocitrate <=> 2-Oxoadipate. Homoisocitrate + NAD+ <=> 2-Oxoadipate + CO2 + NADH + H+ (R01934, EC 1.1.1.87). Catalysed by methanogen homoisocitrate dehydrogenase: MmarC6_1775.
* 2-Oxoadipate <=> L-2-Aminoadipate. L-2-Aminoadipate + 2-Oxoglutarate <=> 2-Oxoadipate + L-Glutamate (R01939, EC 2.6.1.39). Catalysed by 2-aminoadipate transaminase: MmarC6_0851.
* L-Homoserine <=> L-Aspartate 4-semialdehyde. L-Homoserine + NAD+ <=> L-Aspartate 4-semialdehyde + NADH + H+ (R01773, EC 1.1.1.3). Catalysed by homoserine dehydrogenase: MmarC6_0969.
* L-Homoserine <=> L-Aspartate 4-semialdehyde. L-Homoserine + NADP+ <=> L-Aspartate 4-semialdehyde + NADPH + H+ (R01775, EC 1.1.1.3). Catalysed by homoserine dehydrogenase: MmarC6_0969.

The pathway described above: Lysine biosynthesis - Methanococcus maripaludis C6
KEGG pathway mmx00300
Class: Metabolism > Amino acid metabolism

Modules complete in this genome
* Lysine biosynthesis, DAP aminotransferase pathway, aspartate => lysine (M00527)
* 2-Oxocarboxylic acid chain extension, 2-oxoglutarate => 2-oxoadipate => 2-oxopimelate => 2-oxosuberate (M00608)
